Alanine and Aspartate Metabolism in Escherichia coli (genome 562.13783)
Subsystem of BiGGr 562_13783, a genome-scale metabolic model of Escherichia coli (genome 562.13783). It holds 9 reactions and 13 genes.
The model file names no subsystems; reactions are grouped by the subsystem or pathway that their identifiers have in BiGG, VMH, KEGG or MetaCyc, so a group may be only a fragment of its pathway.

- L-alanine <-> D-alanine in the cytosol. alanine racemase (EC 5.1.1.1), encoded by JHIPOGAN_03055 or JHIPOGAN_01230.
- Flavin adenine dinucleotide oxidized + D-alanine + water -> FADH2(2-) + ammonium + pyruvate in the cytosol. D-Amino acid dehydrogenase, encoded by JHIPOGAN_03054.
- 2-oxoglutarate(2-) + L-alanine <-> L-glutamate(1-) + pyruvate in the cytosol. L-alanine transaminase (EC 2.6.1.2), encoded by JHIPOGAN_04451 or JHIPOGAN_04590.
- 2-oxoglutarate(2-) + L-aspartate(1-) <-> L-glutamate(1-) + oxaloacetate(2-) in the cytosol. aspartate transaminase (EC 2.6.1.1), encoded by JHIPOGAN_05038 or JHIPOGAN_01229.
- L-asparagine + water -> L-aspartate(1-) + ammonium in the periplasm. L-asparaginase (EC 3.5.1.1, 3.5.1.38, 3.5.5.4), encoded by JHIPOGAN_02388.
- L-aspartate(1-) -> fumarate(2-) + ammonium in the cytosol. L-aspartase (EC 4.3.1.1), encoded by JHIPOGAN_01068.
- L-asparagine + water -> L-aspartate(1-) + ammonium in the cytosol. L-asparaginase (EC 3.5.1.1, 3.5.1.38, 3.5.5.4), encoded by JHIPOGAN_03797 or JHIPOGAN_05140.
- L-aspartate(1-) + ATP(4-) + ammonium -> adenosine 5'-monophosphate(2-) + L-asparagine + hydron + diphosphate(3-) in the cytosol. asparagine synthetase (EC 6.3.1.1, 6.3.5.4), encoded by JHIPOGAN_01556 or JHIPOGAN_00134.
- L-aspartate(1-) + ATP(4-) + L-glutamine + water -> adenosine 5'-monophosphate(2-) + L-asparagine + L-glutamate(1-) + hydron + diphosphate(3-) in the cytosol. asparagine synthase (glutamine-hydrolysing) (EC 6.3.5.4), encoded by JHIPOGAN_00134.